One subsystem of SRR9220304.asm1 (Gibbons-Lab/2021_microbiome_course_data), a genome-scale metabolic model of an organism or community that the file does not name: 45 reactions and 37 genes.
The model file names no subsystems; reactions are grouped by the subsystem or pathway that their identifiers have in BiGG, VMH, KEGG or MetaCyc, so a group may be only a fragment of its pathway.

1. Calcium / sodium antiporter (1:1)
   Calcium [cytosol] + Sodium [periplasm] <-> Calcium [periplasm] + Sodium [cytosol]

2. Copper (Cu+2) ABC transporter (periplasm), EC 3.6.3.4
   ATP [cytosol] + Copper [cytosol] + H2O [cytosol] -> ADP [cytosol] + Copper [periplasm] + H+ [cytosol] + Phosphate [cytosol]
   Genes: k141_46_12 or k141_67_16

3. Iron (II) transport via ABC system (periplasm)
   ATP [cytosol] + Fe2+ [periplasm] + H2O [cytosol] -> ADP [cytosol] + Fe2+ [cytosol] + H+ [cytosol] + Phosphate [cytosol]
   Genes: k141_34_20 or k141_36_40

4. Iron (II) transport in via proton symport (periplasm)
   Fe2+ [periplasm] + H+ [periplasm] -> Fe2+ [cytosol] + H+ [cytosol]
   Genes: k141_46_175

5. Iron transport from ferric-dicitrate via ABC system (periplasm)
   ATP [cytosol] + Fe(III)dicitrate [periplasm] + H2O [cytosol] -> ADP [cytosol] + 2 Citrate [cytosol] + Iron (Fe3+) [cytosol] + H+ [cytosol] + Phosphate [cytosol]
   Genes: k141_30_7 or k141_42_9 or k141_73_13

6. Iron (III) transport via ABC system (periplasm to cytoplasm), EC 3.6.3.30
   ATP [cytosol] + Iron (Fe3+) [periplasm] + H2O [cytosol] -> ADP [cytosol] + Iron (Fe3+) [cytosol] + H+ [cytosol] + Phosphate [cytosol]
   Genes: k141_46_87

7. Fe-enterobactin transport via ABC system (periplasm), EC 3.6.3.34
   ATP [cytosol] + Fe-enterobactin [periplasm] + H2O [cytosol] -> ADP [cytosol] + Fe-enterobactin [cytosol] + H+ [cytosol] + Phosphate [cytosol]

8. Fe-enterobactin reduction (Fe(III)-unloading)
   FADH2 + 2 Fe-enterobactin -> 2 Enterochelin + FAD + 2 Fe2+ + 2 H+  (cytosol)

9. Enterochelin transport (secretion periplasm)
   Enterochelin [periplasm] + H+ [periplasm] -> Enterochelin [extracellular space] + H+ [cytosol]

10. Hydrogen sulfide oxidation
   Hydrogen sulfide + 2 O2 -> 2 H+ + Sulfate  (cytosol)
   Genes: none (spontaneous)

11. Mercury (Hg+2) ABC transporter (periplasm)
   ATP [cytosol] + H2O [cytosol] + Mercury charged 2 [cytosol] -> ADP [cytosol] + H+ [cytosol] + Mercury charged 2 [periplasm] + Phosphate [cytosol]
   Genes: k141_67_16

12. Potassium transport in via proton symport (periplasm)
   H+ [periplasm] + Potassium [periplasm] -> H+ [cytosol] + Potassium [cytosol]
   Genes: k141_19_12

13. Magnesium (Mg+2) ABC transporter (ubtake, periplasm), EC 3.6.3.2
   ATP [cytosol] + H2O [cytosol] + Magnesium [periplasm] -> ADP [cytosol] + H+ [cytosol] + Magnesium [cytosol] + Phosphate [cytosol]
   Genes: k141_70_11 or k141_9_16

14. Sodium proton antiporter (H:NA is 2) (periplasm)
   2 H+ [periplasm] + Sodium [cytosol] -> 2 H+ [cytosol] + Sodium [periplasm]
   Genes: k141_36_24

15. Ammonia reversible transport (periplasm)
   Ammonium [periplasm] <-> Ammonium [cytosol]
   Genes: k141_41_95 (can also be spontaneous)

16. O2 transport via diffusion (periplasm)
   O2 [periplasm] <-> O2 [cytosol]
   Genes: none (spontaneous)

17. Phosphate reversible transport via symport (periplasm)
   H+ [periplasm] + Phosphate [periplasm] -> H+ [cytosol] + Phosphate [cytosol]
   Genes: k141_36_63

18. Phosphate transport via ABC system (uptake, periplasm), EC 3.6.3.27
   ATP [cytosol] + H2O [cytosol] + Phosphate [periplasm] -> ADP [cytosol] + H+ [cytosol] + 2 Phosphate [cytosol]
   Genes: (k141_46_113 and k141_46_115) or (k141_46_113 and k141_46_114 and k141_46_115) or (k141_46_112 and k141_46_113 and k141_46_114 and k141_46_115)

19. Salmochelin S4 Fe III transport via ABC system periplasm
   ATP [cytosol] + H2O [cytosol] + Salmochelin-S4-Fe-III [periplasm] -> ADP [cytosol] + H+ [cytosol] + Phosphate [cytosol] + Salmochelin-S4-Fe-III [cytosol]

20. Salmochelin S4 Fe III reduction Fe III unloading
   FADH2 + 2 Salmochelin-S4-Fe-III -> FAD + 2 Fe2+ + 4 H+ + 2 Salmochelin-S4  (cytosol)

21. Salmochelin S4 transport secretion periplasm
   H+ [periplasm] + Salmochelin-S4 [periplasm] -> H+ [cytosol] + Salmochelin-S4 [extracellular space]

22. Selenite transport via diffusion, cytosol
   Selenite [extracellular space] <-> Selenite [cytosol]

23. Selenatenate transport via ABC system (periplasm)
   ATP [cytosol] + H2O [cytosol] + Selenate [periplasm] -> ADP [cytosol] + H+ [cytosol] + Phosphate [cytosol] + Selenate [cytosol]
   Genes: k141_34_20 or k141_46_87 or k141_71_142 or (k141_27_64 and k141_46_87)

24. SELt
   Selenate [extracellular space] <-> Selenate [cytosol]

25. Selenate transport via proton symport (periplasm)
   2 H+ [periplasm] + Selenate [periplasm] -> 2 H+ [cytosol] + Selenate [cytosol]
   Genes: k141_71_142

26. Selenite ABC transporter (periplasm)
   ATP [cytosol] + H2O [cytosol] + Selenite [periplasm] -> ADP [cytosol] + H+ [cytosol] + Phosphate [cytosol] + Selenite [cytosol]
   Genes: k141_71_142

27. Selenite transport via proton symport (periplasm)
   H+ [periplasm] + Selenite [periplasm] -> H+ [cytosol] + Selenite [cytosol]
   Genes: k141_71_142

28. Sulfate transport via ABC system (periplasm), EC 3.6.3.25
   ATP [cytosol] + H2O [cytosol] + Sulfate [periplasm] -> ADP [cytosol] + H+ [cytosol] + Phosphate [cytosol] + Sulfate [cytosol]
   Genes: k141_41_106 or k141_46_87 or k141_71_142 or (k141_27_64 and k141_46_87)

29. Thiosulfate transport via ABC system (periplasm), EC 3.6.3.25
   ATP [cytosol] + H2O [cytosol] + Thiosulfate [periplasm] -> ADP [cytosol] + H+ [cytosol] + Phosphate [cytosol] + Thiosulfate [cytosol]
   Genes: k141_46_87 or k141_71_142 or (k141_27_64 and k141_46_87)

30. Cadmium (Cd+2) ABC transporter (periplasm), EC 3.6.3.3, 3.6.3.46
   ATP [cytosol] + Cadmium [cytosol] + H2O [cytosol] -> ADP [cytosol] + Cadmium [periplasm] + H+ [cytosol] + Phosphate [cytosol]
   Genes: k141_46_12 or k141_67_16

31. Cadmium (+2) transport in via permease (no H+)
   Cadmium [periplasm] -> Cadmium [cytosol]

32. Cadmium (Cd+2) transport out via proton antiport (periplasm)
   Cadmium [cytosol] + H+ [periplasm] -> Cadmium [periplasm] + H+ [cytosol]
   Genes: k141_24_18

33. Chloride transport out via proton antiport (2:1) (periplasm)
   2 Chloride [cytosol] + H+ [periplasm] -> 2 Chloride [periplasm] + H+ [cytosol]
   Genes: k141_36_19 or k141_67_10

34. Chloride ion transport in via diffusion (periplasm)
   Chloride [periplasm] -> Chloride [cytosol]
   Genes: k141_67_10

35. Cobalt (Co+2) ABC transporter (periplasm)
   ATP [cytosol] + Co2+ [cytosol] + H2O [cytosol] -> ADP [cytosol] + Co2+ [periplasm] + H+ [cytosol] + Phosphate [cytosol]
   Genes: k141_67_16 or (k141_37_89 and k141_46_128)

36. Cobalt II transport via ABC system periplasm I
   ATP [cytosol] + Co2+ [periplasm] + H2O [cytosol] -> ADP [cytosol] + Co2+ [cytosol] + H+ [cytosol] + Phosphate [cytosol]
   Genes: k141_59_13 or k141_71_77 or (k141_37_89 and k141_46_128)

37. Cobalt (Co+2) transport out via proton antiport (periplasm)
   Co2+ [cytosol] + H+ [periplasm] -> Co2+ [periplasm] + H+ [cytosol]
   Genes: k141_24_18

38. Manganese (Mn+2) transport out via proton antiport (periplasm)
   H+ [periplasm] + Manganese [cytosol] -> H+ [cytosol] + Manganese [periplasm]
   Genes: k141_24_18

39. Manganese Mn2 transport via ABC system periplasm, EC 3.6.3.35
   ATP [cytosol] + H2O [cytosol] + Manganese [periplasm] -> ADP [cytosol] + H+ [cytosol] + Manganese [cytosol] + Phosphate [cytosol]
   Genes: k141_34_20 or k141_71_45 or (k141_34_20 and k141_34_21)

40. Nickle (Ni+2) ABC transporter (periplasm), EC 3.6.3.24
   ATP [cytosol] + H2O [cytosol] + Nickel [cytosol] -> ADP [cytosol] + H+ [cytosol] + Nickel [periplasm] + Phosphate [cytosol]
   Genes: k141_67_16

41. Nickel transport via ABC system (uptake, periplasm), EC 3.6.3.24
   ATP [cytosol] + H2O [cytosol] + Nickel [periplasm] -> ADP [cytosol] + H+ [cytosol] + Nickel [cytosol] + Phosphate [cytosol]
   Genes: k141_27_1 or k141_59_12 or k141_9_16 or (k141_37_89 and k141_46_128) or (k141_9_23 and k141_9_24) or (k141_36_83 and k141_71_167 and k141_9_23) or (k141_36_83 and k141_9_23 and k141_9_24)

42. Nickle (Ni+2) transport out via proton antiport (periplasm)
   H+ [periplasm] + Nickel [cytosol] -> H+ [cytosol] + Nickel [periplasm]
   Genes: k141_24_18

43. Zinc (Zn+2) ABC transporter, efflux (periplasm), EC 3.6.3.5
   ATP [cytosol] + H2O [cytosol] + Zinc [cytosol] -> ADP [cytosol] + H+ [cytosol] + Phosphate [cytosol] + Zinc [periplasm]
   Genes: k141_46_12 or k141_67_16

44. Zinc (Zn+2) transport via ABC system (periplasm), EC 3.6.3.5
   ATP [cytosol] + H2O [cytosol] + Zinc [periplasm] -> ADP [cytosol] + H+ [cytosol] + Phosphate [cytosol] + Zinc [cytosol]
   Genes: k141_30_7 or k141_34_20 or k141_42_9 or k141_73_13 or (k141_34_20 and k141_34_21)

45. Zinc (Zn+2) transport out via proton antiport (periplasm)
   H+ [periplasm] + Zinc [cytosol] -> H+ [cytosol] + Zinc [periplasm]
   Genes: k141_24_18

Subsystem: Inorganic Ion Transport and Metabolism